SRR9206167.asm1 (Gibbons-Lab/2021_microbiome_course_data): Glycine, serine and threonine metabolism
Organism: an organism or community that the file does not name
7 reactions and 9 genes.
The model file names no subsystems; reactions are grouped by the subsystem or pathway that their identifiers have in BiGG, VMH, KEGG or MetaCyc, so a group may be only a fragment of its pathway.

1. CHOLD3
   Choline + NADP+ -> Betaine aldehyde + H+ + NADPH  (cytosol)
   Genes: k141_2_7 or k141_52_27

2. Betaine-aldehyde dehydrogenase, EC 1.2.1.8
   Betaine aldehyde + H2O + NAD+ -> Glycine betaine + 2 H+ + NADH  (cytosol)

3. Glycine-cleavage complex, EC 1.4.4.2
   Glycine + H+ + Lipoylprotein S2X -> S Aminomethyldihydrolipoylprotein CH6NS2X + CO2  (cytosol)
   Genes: k141_28_15 or (k141_28_15 and k141_28_76) or (k141_28_15 and k141_2_128) or (k141_28_15 and k141_28_76 and k141_57_172)

4. 2-Oxobutanoate dehydrogenase, cytosolic
   2-Oxobutanoate + CoA + NAD+ -> CO2 + NADH + Propanoyl-CoA  (cytosol)
   Genes: k141_21_46 or k141_57_172

5. SERDA
   L-Serine -> 2-aminoprop-2-enoate + H2O + H+  (cytosol)
   Genes: k141_2_79

6. APDH
   2-aminoprop-2-enoate + H2O + H+ -> Ammonium + Pyruvate  (cytosol)

7. Serine racemase, EC 5.1.1.10, 5.1.1.18
   L-Serine <-> D-Serine  (cytosol)
   Genes: k141_65_40